A KEGG organism pathway
Organism: Listeria monocytogenes 10403S (serotype 1/2a) (Prokaryotes > Bacteria > Bacilli > Listeria)
Projected from a reference pathway through KEGG orthologs, so not all of it need apply to this organism.

[Interactions and regulation (reference wiring, genes placed by orthology)]
* beta-Lactam antibiotics inhibits LMRG_01039 [mrcA], LMRG_01603 [pbp2A] and LMRG_01951 [abcA].
* beta-Lactam antibiotics indirectly activates LMRG_01636 [oppA] group (LMRG_01636 [oppA], LMRG_01637 [oppB], LMRG_01638 [oppC], LMRG_01639 [oppD], LMRG_01640 [oppF]).

[Genes]
* LMRG_01636: peptide/nickel transport system substrate-binding protein [K15580]
* LMRG_01637: peptide/nickel transport system permease [K15581]
* LMRG_01638: peptide/nickel transport system permease [K15582]
* LMRG_01639: peptide/nickel transport system ATP-binding protein [K15583]
* LMRG_01640: oligopeptide transport ATP-binding protein oppF [K10823]
* LMRG_01951: ABC transporter [K18104; EC 7.6.2.2]
* LMRG_01039: penicillin binding protein 1A [K05366; EC 2.4.99.28, 3.4.16.4]
* LMRG_01603: hypothetical protein [K12555; EC 2.4.99.28, 3.4.16.4]

The pathway described above: beta-Lactam resistance - Listeria monocytogenes 10403S (serotype 1/2a)
KEGG pathway lmt01501
Class: Human Diseases > Drug resistance: antimicrobial
